Purine metabolism (De novo) in an organism or community that the file does not name
Subsystem of SRR9275007.asm1 (Gibbons-Lab/2021_microbiome_course_data), a genome-scale metabolic model of an organism or community that the file does not name. It holds 3 reactions and 4 genes.
The model file names no subsystems; reactions are grouped by the subsystem or pathway that their identifiers have in BiGG, VMH, KEGG or MetaCyc, so a group may be only a fragment of its pathway.

reaction | equation | compartment | EC | gene rule | PMID
PPRGL: Phosphoribosylamine---glycine ligase | ATP + Glycine + 5-Phospho-beta-D-ribosylamine ⇌ ADP + N1-(5-Phospho-D-ribosyl)glycinamide + H+ + Phosphate | cytosol | 6.3.4.13 | k141_46_32 | -
PRFGCL: Phosphoribosylformylglycinamidine cyclo-ligase | ATP + 2-(Formamido)-N1-(5-phospho-D-ribosyl)acetamidine → ADP + 5-amino-1-(5-phospho-D-ribosyl)imidazole + Phosphate + H+ | cytosol | 6.3.3.1 | k141_46_33 | -
AIRC1: Phosphoribosylaminoimidazole carboxylase  ATP dependent | 5-amino-1-(5-phospho-D-ribosyl)imidazole + ATP + CO2 + H2O → 5-amino-1-(5-phospho-D-ribosyl)imidazole-4-carboxylate + ADP + 2 H+ + Phosphate | cytosol | - | k141_46_25 and k141_46_26 | -